# Carbon metabolism - Paenibacillus sabinae
KEGG pathway psab01200
Organism: Paenibacillus sabinae (Prokaryotes > Bacteria > Bacilli > Paenibacillus)
The steps and any description are KEGG's general ones. This genome's genes are matched to them by orthology.
Class: Pathway map

## Pentose phosphate pathway (Pentose phosphate cycle) (module M00004, complete in this genome)
1) beta-D-Glucose 6-phosphate => D-Glucono-1,5-lactone 6-phosphate. beta-D-Glucose 6-phosphate + NADP+ <=> D-Glucono-1,5-lactone 6-phosphate + NADPH + H+ (R02736, EC 1.1.1.363, 1.1.1.49). Catalysed by glucose-6-phosphate 1-dehydrogenase: PSAB_20275. Alternatively: beta-D-Glucose 6-phosphate + NAD+ <=> D-Glucono-1,5-lactone 6-phosphate + NADH + H+ (R10907, EC 1.1.1.363). Catalysed by glucose-6-phosphate 1-dehydrogenase: PSAB_20275.
2) D-Glucono-1,5-lactone 6-phosphate => 6-Phospho-D-gluconate. D-Glucono-1,5-lactone 6-phosphate + H2O <=> 6-Phospho-D-gluconate (R02035, EC 3.1.1.31). Catalysed by 6-phosphogluconolactonase: PSAB_01680, PSAB_11265.
3) 6-Phospho-D-gluconate => D-Ribulose 5-phosphate. 6-Phospho-D-gluconate + NADP+ <=> D-Ribulose 5-phosphate + CO2 + NADPH + H+ (R01528, EC 1.1.1.44). Catalysed by 6-phosphogluconate dehydrogenase: PSAB_00660, PSAB_10300. Alternatively: 6-Phospho-D-gluconate + NAD+ <=> D-Ribulose 5-phosphate + CO2 + NADH + H+ (R10221, EC 1.1.1.343). Catalysed by 6-phosphogluconate dehydrogenase: PSAB_00660, PSAB_10300.
4) D-Ribulose 5-phosphate <=> D-Xylulose 5-phosphate (R01529, EC 5.1.3.1). Catalysed by ribulose-phosphate 3-epimerase: PSAB_11150.
5) From the product of step 3: D-Ribulose 5-phosphate <=> D-Ribose 5-phosphate. D-Ribose 5-phosphate <=> D-Ribulose 5-phosphate (R01056, EC 5.3.1.6). Catalysed by ribose 5-phosphate isomerase A: PSAB_11330, PSAB_15225; ribose 5-phosphate isomerase B: PSAB_05650.
6) D-Ribose 5-phosphate + D-Xylulose 5-phosphate <=> Sedoheptulose 7-phosphate + D-Glyceraldehyde 3-phosphate. Sedoheptulose 7-phosphate + D-Glyceraldehyde 3-phosphate <=> D-Ribose 5-phosphate + D-Xylulose 5-phosphate (R01641, EC 2.2.1.1). Catalysed by transketolase: PSAB_06195.
7) Sedoheptulose 7-phosphate + D-Glyceraldehyde 3-phosphate <=> D-Erythrose 4-phosphate + D-Fructose 6-phosphate (R08575, EC 2.2.1.2). Catalysed by transaldolase: PSAB_11305.
8) D-Erythrose 4-phosphate + D-Xylulose 5-phosphate <=> D-Fructose 6-phosphate + D-Glyceraldehyde 3-phosphate. D-Fructose 6-phosphate + D-Glyceraldehyde 3-phosphate <=> D-Erythrose 4-phosphate + D-Xylulose 5-phosphate (R01067, EC 2.2.1.1). Catalysed by transketolase: PSAB_06195.
9) D-Fructose 6-phosphate <=> alpha-D-Glucose 6-phosphate. alpha-D-Glucose 6-phosphate <=> D-Fructose 6-phosphate (R13199, EC 5.3.1.9). Catalysed by glucose-6-phosphate isomerase: pgi (PSAB_06215).
10) alpha-D-Glucose 6-phosphate <=> beta-D-Glucose 6-phosphate (R02739, EC 5.3.1.9). Catalysed by glucose-6-phosphate isomerase: pgi.

## Glycolysis (Embden-Meyerhof pathway), glucose => pyruvate (module M00001, complete in this genome)
1) alpha-D-Glucose => alpha-D-Glucose 6-phosphate. ATP + alpha-D-Glucose <=> ADP + alpha-D-Glucose 6-phosphate (R01786, EC 2.7.1.2). Catalysed by glucokinase: PSAB_00730.
2) alpha-D-Glucose 6-phosphate <=> D-Fructose 6-phosphate. Reaction R13199 (pgi), as in step 9 of module M00004.
3) D-Fructose 6-phosphate => D-Fructose 1,6-bisphosphate. ATP + D-Fructose 6-phosphate <=> ADP + D-Fructose 1,6-bisphosphate (R00756, EC 2.7.1.11). Catalysed by 6-phosphofructokinase 1: PSAB_09710; 6-phosphofructokinase 2: PSAB_09280.
4) D-Fructose 1,6-bisphosphate <=> Glycerone phosphate + D-Glyceraldehyde 3-phosphate (R01068, EC 4.1.2.13). Catalysed by fructose-bisphosphate aldolase, class II: PSAB_00535.
5) Glycerone phosphate <=> D-Glyceraldehyde 3-phosphate. D-Glyceraldehyde 3-phosphate <=> Glycerone phosphate (R01015, EC 5.3.1.1). Catalysed by triosephosphate isomerase (TIM): PSAB_00790.
6) D-Glyceraldehyde 3-phosphate <=> 3-Phospho-D-glyceroyl phosphate. D-Glyceraldehyde 3-phosphate + Orthophosphate + NAD+ <=> 3-Phospho-D-glyceroyl phosphate + NADH + H+ (R01061, EC 1.2.1.12). Catalysed by glyceraldehyde 3-phosphate dehydrogenase (phosphorylating): PSAB_00780.
7) 3-Phospho-D-glyceroyl phosphate <=> 3-Phospho-D-glycerate. ATP + 3-Phospho-D-glycerate <=> ADP + 3-Phospho-D-glyceroyl phosphate (R01512, EC 2.7.2.3). Catalysed by phosphoglycerate kinase: pgk (PSAB_00785).
8) 3-Phospho-D-glycerate <=> 2-Phospho-D-glycerate. 2-Phospho-D-glycerate <=> 3-Phospho-D-glycerate (R01518, EC 5.4.2.11, 5.4.2.12). Catalysed by 2,3-bisphosphoglycerate-dependent phosphoglycerate mutase: PSAB_05440, gpmA (PSAB_19105); 2,3-bisphosphoglycerate-independent phosphoglycerate mutase: PSAB_00795; 2,3-bisphosphoglycerate-dependent phosphoglycerate mutase: PSAB_08960.
9) 2-Phospho-D-glycerate <=> Phosphoenolpyruvate. 2-Phospho-D-glycerate <=> Phosphoenolpyruvate + H2O (R00658, EC 4.2.1.11). Catalysed by enolase 1/2/3: PSAB_00800.
10) Phosphoenolpyruvate => Pyruvate. ATP + Pyruvate <=> ADP + Phosphoenolpyruvate (R00200, EC 2.7.1.40). Catalysed by pyruvate kinase: PSAB_08585, PSAB_16240.

## Formaldehyde assimilation, ribulose monophosphate pathway (module M00345, complete in this genome)
1) D-Ribulose 5-phosphate + Formaldehyde <=> D-arabino-Hex-3-ulose 6-phosphate (R05338, EC 4.1.2.43). Catalysed by 3-hexulose-6-phosphate synthase: PSAB_01345, PSAB_23295.
2) D-arabino-Hex-3-ulose 6-phosphate <=> D-Fructose 6-phosphate (R05339, EC 5.3.1.27). Catalysed by 6-phospho-3-hexuloisomerase: PSAB_01350, PSAB_23290.
3) D-Fructose 6-phosphate => D-Fructose 1,6-bisphosphate. Reaction R00756 (PSAB_09710, PSAB_09280), as in step 3 of module M00001.
4) D-Fructose 1,6-bisphosphate <=> D-Glyceraldehyde 3-phosphate. Reaction R01068 (PSAB_00535), as in step 4 of module M00001.

## Glycine cleavage system (module M00621, complete in this genome)
1) Glycine + Lipoylprotein <=> [Protein]-S8-aminomethyldihydrolipoyllysine + CO2 (R03425, EC 1.4.4.2). Catalysed by glycine cleavage system P protein (glycine dehydrogenase) subunit 1: PSAB_22040; glycine cleavage system P protein (glycine dehydrogenase) subunit 2: PSAB_22045.
2) [Protein]-S8-aminomethyldihydrolipoyllysine + Tetrahydrofolate <=> Dihydrolipoylprotein + 5,10-Methylenetetrahydrofolate + Ammonia (R04125, EC 2.1.2.10). Catalysed by glycine cleavage system T protein (aminomethyltransferase): PSAB_22035.
3) Dihydrolipoylprotein => Lipoylprotein. Dihydrolipoylprotein + NAD+ <=> Lipoylprotein + NADH + H+ (R03815, EC 1.8.1.4). Catalysed by dihydrolipoyl dehydrogenase: PSAB_13935, PSAB_16495, PSAB_19910.
4) From the substrate of step 2: Glycine + Tetrahydrofolate => Ammonia + 5,10-Methylenetetrahydrofolate. Glycine + Tetrahydrofolate + NAD+ <=> 5,10-Methylenetetrahydrofolate + Ammonia + CO2 + NADH + H+ (R01221, EC 1.4.1.27). Catalysed by glycine cleavage system P protein (glycine dehydrogenase) subunit 1: PSAB_22040; glycine cleavage system P protein (glycine dehydrogenase) subunit 2: PSAB_22045; dihydrolipoyl dehydrogenase: PSAB_13935, PSAB_16495, PSAB_19910; glycine cleavage system T protein (aminomethyltransferase): PSAB_22035; glycine cleavage system H protein: PSAB_22030.

## Serine biosynthesis, glycerate-3P => serine (module M00020, complete in this genome)
1) 3-Phospho-D-glycerate => 3-Phosphonooxypyruvate. 3-Phospho-D-glycerate + NAD+ <=> 3-Phosphonooxypyruvate + NADH + H+ (R01513, EC 1.1.1.95). Catalysed by D-3-phosphoglycerate dehydrogenase / 2-oxoglutarate reductase: PSAB_16045.
2) 3-Phosphonooxypyruvate => O-Phospho-L-serine. O-Phospho-L-serine + 2-Oxoglutarate <=> 3-Phosphonooxypyruvate + L-Glutamate (R04173, EC 2.6.1.52). Catalysed by phosphoserine aminotransferase: PSAB_08215.
3) O-Phospho-L-serine => L-Serine. O-Phospho-L-serine + H2O <=> L-Serine + Orthophosphate (R00582, EC 3.1.3.3). Catalysed by phosphoserine phosphatase: PSAB_14045.

## Citrate cycle, first carbon oxidation, oxaloacetate => 2-oxoglutarate (module M00010, complete in this genome)
1) Oxaloacetate + Acetyl-CoA <=> Citrate. Citrate + CoA <=> Acetyl-CoA + H2O + Oxaloacetate (R00351, EC 2.3.3.1, 2.3.3.5). Catalysed by citrate synthase: PSAB_08610.
2) Citrate => Isocitrate. Citrate <=> cis-Aconitate + H2O (R01325, EC 4.2.1.3). Catalysed by aconitate hydratase: PSAB_02840. Then: Isocitrate <=> cis-Aconitate + H2O (R01900, EC 4.2.1.3). Catalysed by aconitate hydratase: PSAB_02840. Alternatively: Citrate <=> Isocitrate (R01324, EC 4.2.1.3). Catalysed by aconitate hydratase: PSAB_02840.
3) Isocitrate => 2-Oxoglutarate. Isocitrate + NADP+ <=> Oxalosuccinate + NADPH + H+ (R01899, EC 1.1.1.42). Catalysed by isocitrate dehydrogenase: PSAB_08615. Then: Oxalosuccinate <=> 2-Oxoglutarate + CO2 (R00268, EC 1.1.1.42). Catalysed by isocitrate dehydrogenase: PSAB_08615. Alternatively: Isocitrate + NADP+ <=> 2-Oxoglutarate + CO2 + NADPH + H+ (R00267, EC 1.1.1.42). Catalysed by isocitrate dehydrogenase: PSAB_08615.

## Cysteine biosynthesis, serine => cysteine (module M00021, complete in this genome)
1) L-Serine => O-Acetyl-L-serine. L-Serine + Acetyl-CoA <=> O-Acetyl-L-serine + CoA (R00586, EC 2.3.1.30). Catalysed by serine O-acetyltransferase: PSAB_02835, PSAB_21775.
2) O-Acetyl-L-serine + Hydrogen sulfide => L-Cysteine. O-Acetyl-L-serine + Hydrogen sulfide <=> L-Cysteine + Acetate (R00897, EC 2.5.1.47). Catalysed by cysteine synthase: PSAB_00310, PSAB_05765, PSAB_10465, PSAB_11675, PSAB_11700.

## Phosphate acetyltransferase-acetate kinase pathway, acetyl-CoA => acetate (module M00579, complete in this genome)
1) Acetyl-CoA <=> Acetyl phosphate. Acetyl-CoA + Orthophosphate <=> CoA + Acetyl phosphate (R00230, EC 2.3.1.8). Catalysed by putative phosphotransacetylase: PSAB_14370.
2) Acetyl phosphate <=> Acetate. ATP + Acetate <=> ADP + Acetyl phosphate (R00315, EC 2.7.2.1). Catalysed by acetate kinase: PSAB_15655.

## Reductive pentose phosphate cycle (Calvin cycle) (module M00165, partly present)
1) CO2 + D-Ribulose 1,5-bisphosphate => 3-Phospho-D-glycerate. Reaction R00024. No gene is listed for this step.
2) 3-Phospho-D-glycerate <=> 3-Phospho-D-glyceroyl phosphate. Reaction R01512 (pgk), as in step 7 of module M00001.
3) 3-Phospho-D-glyceroyl phosphate <=> D-Glyceraldehyde 3-phosphate. Reaction R01061 (PSAB_00780), as in step 6 of module M00001.
4) D-Glyceraldehyde 3-phosphate <=> Glycerone phosphate. Reaction R01015 (PSAB_00790), as in step 5 of module M00001.
5) D-Glyceraldehyde 3-phosphate + Glycerone phosphate <=> D-Fructose 1,6-bisphosphate. Reaction R01068 (PSAB_00535), as in step 4 of module M00001.
6) D-Fructose 1,6-bisphosphate => D-Fructose 6-phosphate. D-Fructose 1,6-bisphosphate + H2O <=> D-Fructose 6-phosphate + Orthophosphate (R00762, EC 3.1.3.11). Catalysed by fructose-1,6-bisphosphatase II: glpX (PSAB_05190).
7) D-Fructose 6-phosphate + D-Glyceraldehyde 3-phosphate <=> D-Erythrose 4-phosphate + D-Xylulose 5-phosphate. Reaction R01067 (PSAB_06195), as in step 8 of module M00004.
8) D-Erythrose 4-phosphate + Glycerone phosphate => Sedoheptulose 1,7-bisphosphate. Sedoheptulose 1,7-bisphosphate <=> Glycerone phosphate + D-Erythrose 4-phosphate (R01829, EC 4.1.2.13). Catalysed by fructose-bisphosphate aldolase, class II: PSAB_00535.
9) From the product of step 7: D-Erythrose 4-phosphate + D-Fructose 6-phosphate <=> Sedoheptulose 7-phosphate + D-Glyceraldehyde 3-phosphate. Reaction R08575 (PSAB_11305), as in step 7 of module M00004.
10) From the product of step 8: Sedoheptulose 1,7-bisphosphate => Sedoheptulose 7-phosphate. Reaction R01845. No gene is listed for this step.
11) Sedoheptulose 7-phosphate + D-Glyceraldehyde 3-phosphate <=> D-Ribose 5-phosphate + D-Xylulose 5-phosphate. Reaction R01641 (PSAB_06195), as in step 6 of module M00004.
12) D-Ribose 5-phosphate <=> D-Ribulose 5-phosphate. Reaction R01056 (PSAB_11330, PSAB_15225, PSAB_05650), as in step 5 of module M00004.
13) From the product of step 11: D-Xylulose 5-phosphate <=> D-Ribulose 5-phosphate. Reaction R01529 (PSAB_11150), as in step 4 of module M00004.
14) D-Ribulose 5-phosphate => D-Ribulose 1,5-bisphosphate. Reaction R01523. No gene is listed for this step.

## Citrate cycle (TCA cycle, Krebs cycle) (module M00009, partly present)
1) Acetyl-CoA + Oxaloacetate <=> Citrate. Reaction R00351 (PSAB_08610), as in step 1 of module M00010.
2) Citrate => Isocitrate. Reaction R01325 (PSAB_02840), as in step 2 of module M00010. Then: Reaction R01900 (PSAB_02840), as in step 2 of module M00010. Alternatively: Reaction R01324 (PSAB_02840), as in step 2 of module M00010.
3) Isocitrate => 2-Oxoglutarate. Reaction R01899 (PSAB_08615), as in step 3 of module M00010. Then: Reaction R00268 (PSAB_08615), as in step 3 of module M00010. Alternatively: Reaction R00267 (PSAB_08615), as in step 3 of module M00010.
4) 2-Oxoglutarate + Enzyme N6-(lipoyl)lysine => [Dihydrolipoyllysine-residue succinyltransferase] S-succinyldihydrolipoyllysine. 2-Oxoglutarate + Thiamin diphosphate <=> 3-Carboxy-1-hydroxypropyl-ThPP + CO2 (R00621, EC 1.2.4.2). Catalysed by 2-oxoglutarate dehydrogenase E1 component: PSAB_01510. Then: 3-Carboxy-1-hydroxypropyl-ThPP + Enzyme N6-(lipoyl)lysine <=> [Dihydrolipoyllysine-residue succinyltransferase] S-succinyldihydrolipoyllysine + Thiamin diphosphate (R03316, EC 1.2.4.2). Catalysed by 2-oxoglutarate dehydrogenase E1 component: PSAB_01510. Alternatively: 2-Oxoglutarate + Enzyme N6-(lipoyl)lysine <=> [Dihydrolipoyllysine-residue succinyltransferase] S-succinyldihydrolipoyllysine + CO2 (R01700, EC 1.2.4.2). Catalysed by 2-oxoglutarate dehydrogenase E1 component: PSAB_01510.
5) [Dihydrolipoyllysine-residue succinyltransferase] S-succinyldihydrolipoyllysine => Succinyl-CoA + Enzyme N6-(dihydrolipoyl)lysine. Reaction R02570. No gene is listed for this step.
6) Enzyme N6-(dihydrolipoyl)lysine => Enzyme N6-(lipoyl)lysine. Enzyme N6-(dihydrolipoyl)lysine + NAD+ <=> Enzyme N6-(lipoyl)lysine + NADH + H+ (R07618, EC 1.8.1.4). Catalysed by dihydrolipoyl dehydrogenase: PSAB_13935, PSAB_16495, PSAB_19910.
7) Succinyl-CoA <=> Succinate. ATP + Succinate + CoA <=> ADP + Orthophosphate + Succinyl-CoA (R00405, EC 6.2.1.5). Catalysed by succinyl-CoA synthetase alpha subunit: PSAB_14860; succinyl-CoA synthetase beta subunit: sucC (PSAB_14865).
8) Succinate <=> Fumarate. Quinone + Succinate <=> Hydroquinone + Fumarate (R02164, EC 1.3.5.1). Catalysed by succinate dehydrogenase flavoprotein subunit: sdhA (PSAB_19275); succinate dehydrogenase iron-sulfur subunit: sdhB (PSAB_19270); succinate dehydrogenase cytochrome b subunit: PSAB_19280.
9) Fumarate <=> (S)-Malate. (S)-Malate <=> Fumarate + H2O (R01082, EC 4.2.1.2). Catalysed by fumarate hydratase, class I: PSAB_08665; fumarate hydratase, class II: fumC (PSAB_07630).
10) (S)-Malate => Oxaloacetate. (S)-Malate + Quinone <=> Oxaloacetate + Hydroquinone (R00361, EC 1.1.5.4). Catalysed by malate dehydrogenase (quinone): PSAB_23805.

## Semi-phosphorylative Entner-Doudoroff pathway, gluconate => glycerate-3P (module M00308, partly present)
1) D-Gluconic acid => 2-Dehydro-3-deoxy-D-gluconate. Reaction R01538. No gene is listed for this step.
2) 2-Dehydro-3-deoxy-D-gluconate => 2-Dehydro-3-deoxy-6-phospho-D-gluconate. ATP + 2-Dehydro-3-deoxy-D-gluconate <=> ADP + 2-Dehydro-3-deoxy-6-phospho-D-gluconate (R01541, EC 2.7.1.45). Catalysed by 2-dehydro-3-deoxygluconokinase: PSAB_00890, PSAB_01335, PSAB_17915, PSAB_22945.
3) 2-Dehydro-3-deoxy-6-phospho-D-gluconate <=> D-Glyceraldehyde 3-phosphate + Pyruvate (R05605, EC 4.1.2.14). Catalysed by 2-dehydro-3-deoxyphosphogluconate aldolase / (4S)-4-hydroxy-2-oxoglutarate aldolase: PSAB_17910, PSAB_22925.
4) D-Glyceraldehyde 3-phosphate <=> 3-Phospho-D-glyceroyl phosphate. Reaction R01061 (PSAB_00780), as in step 6 of module M00001.
5) 3-Phospho-D-glyceroyl phosphate <=> 3-Phospho-D-glycerate. Reaction R01512 (pgk), as in step 7 of module M00001.

## C4-dicarboxylic acid cycle, NADP - malic enzyme type (module M00172, partly present)
1) Phosphoenolpyruvate => Oxaloacetate. Orthophosphate + Oxaloacetate <=> H2O + Phosphoenolpyruvate + CO2 (R00345, EC 4.1.1.31). Catalysed by phosphoenolpyruvate carboxylase: PSAB_21425.
2) Oxaloacetate <=> (S)-Malate. Reaction R00343. No gene is listed for this step.
3) (S)-Malate <=> Pyruvate + CO2. Reaction R00216. No gene is listed for this step.
4) Pyruvate => Phosphoenolpyruvate. ATP + Pyruvate + Orthophosphate <=> AMP + Phosphoenolpyruvate + Diphosphate (R00206, EC 2.7.9.1). Catalysed by pyruvate, orthophosphate dikinase: PSAB_05215.

## Further reactions
* Acetyl-CoA => Malonyl-CoA. ATP + Acetyl-CoA + HCO3- <=> ADP + Orthophosphate + Malonyl-CoA (R00742, EC 6.4.1.2). Catalysed by acetyl-CoA carboxylase, biotin carboxylase subunit: PSAB_16655; acetyl-CoA carboxylase carboxyl transferase subunit alpha: PSAB_08580; acetyl-CoA carboxylase carboxyl transferase subunit beta: PSAB_08575; acetyl-CoA carboxylase biotin carboxyl carrier protein: PSAB_16660.
* Acetyl-CoA <=> Pyruvate. 2 Reduced ferredoxin + Acetyl-CoA + CO2 + 2 H+ <=> 2 Oxidized ferredoxin + Pyruvate + CoA (R01196, EC 1.2.7.1). Catalysed by pyruvate ferredoxin oxidoreductase alpha subunit: PSAB_14305; pyruvate ferredoxin oxidoreductase gamma subunit: PSAB_14310.
* Hydrogen peroxide => Oxygen. 2 Hydrogen peroxide <=> Oxygen + 2 H2O (R00009, EC 1.11.1.6). Catalysed by catalase: PSAB_04345.
* Glyoxylate + L-Glutamate => 2-Oxoglutarate + Glycine. Glycine + 2-Oxoglutarate <=> Glyoxylate + L-Glutamate (R00372, EC 2.6.1.44). Catalysed by alanine-glyoxylate transaminase / (R)-3-amino-2-methylpropionate-pyruvate transaminase: PSAB_01945.
* Glyoxylate => Glycine. L-Alanine + Glyoxylate <=> Pyruvate + Glycine (R00369, EC 2.6.1.44). Catalysed by alanine-glyoxylate transaminase / (R)-3-amino-2-methylpropionate-pyruvate transaminase: PSAB_01945.
* Glycine => L-Serine. 5,10-Methylenetetrahydrofolate + Glycine + H2O <=> Tetrahydrofolate + L-Serine (R00945, EC 2.1.2.1). Catalysed by glycine hydroxymethyltransferase: PSAB_22540.
* (S)-Malate <=> Pyruvate. (S)-Malate + NAD+ <=> Pyruvate + CO2 + NADH + H+ (R00214, EC 1.1.1.38). Catalysed by malate dehydrogenase (oxaloacetate-decarboxylating): PSAB_04110, PSAB_10780.
* Acetate => Acetyl-CoA. ATP + Acetate + CoA <=> AMP + Diphosphate + Acetyl-CoA (R00235, EC 6.2.1.1). Catalysed by acetyl-CoA synthetase: PSAB_04115, PSAB_10925.
* CO2 => Formate. CO2 + Hydrogen <=> Formate (R12754, EC 1.17.98.5). Catalysed by formate dehydrogenase (hydrogenase) / hydrogen-dependent carbon dioxide reductase: PSAB_11930; iron hydrogenase HydA2: PSAB_11940; FeS-containing electron transfer protein: PSAB_11935, PSAB_11945.
* Formate + Tetrahydrofolate => 10-Formyltetrahydrofolate. Tetrahydrofolate + Formate + ATP <=> ADP + Orthophosphate + 10-Formyltetrahydrofolate (R00943, EC 6.3.4.3). Catalysed by formate--tetrahydrofolate ligase: PSAB_22715.
* 10-Formyltetrahydrofolate => 5,10-Methenyltetrahydrofolate. 5,10-Methenyltetrahydrofolate + H2O <=> 10-Formyltetrahydrofolate + H+ (R01655, EC 3.5.4.9). Catalysed by methylenetetrahydrofolate dehydrogenase (NADP+) / methenyltetrahydrofolate cyclohydrolase: PSAB_16630.
* 5,10-Methenyltetrahydrofolate => 5,10-Methylenetetrahydrofolate. 5,10-Methylenetetrahydrofolate + NADP+ <=> 5,10-Methenyltetrahydrofolate + NADPH (R01220, EC 1.5.1.5). Catalysed by methylenetetrahydrofolate dehydrogenase (NADP+) / methenyltetrahydrofolate cyclohydrolase: PSAB_16630.
* 3-Oxopropanoate => Acetyl-CoA. 3-Oxopropanoate + CoA + NAD+ <=> Acetyl-CoA + CO2 + NADH + H+ (R00705, EC 1.2.1.18, 1.2.1.27). Catalysed by malonate-semialdehyde dehydrogenase (acetylating) / methylmalonate-semialdehyde dehydrogenase: PSAB_23055.
* 3-Oxopropanoate => Acetyl-CoA. 3-Oxopropanoate + CoA + NADP+ <=> Acetyl-CoA + CO2 + NADPH + H+ (R00706, EC 1.2.1.18). Catalysed by malonate-semialdehyde dehydrogenase (acetylating) / methylmalonate-semialdehyde dehydrogenase: PSAB_23055.
* D-Ribose 5-phosphate <=> 5-Phospho-alpha-D-ribose 1-diphosphate. ATP + D-Ribose 5-phosphate <=> AMP + 5-Phospho-alpha-D-ribose 1-diphosphate (R01049, EC 2.7.6.1). Catalysed by ribose-phosphate pyrophosphokinase: PSAB_00175, PSAB_00710.
* (Z)-But-2-ene-1,2,3-tricarboxylate <=> (2S,3R)-3-Hydroxybutane-1,2,3-tricarboxylate. (2S,3R)-3-Hydroxybutane-1,2,3-tricarboxylate <=> (Z)-But-2-ene-1,2,3-tricarboxylate + H2O (R04425, EC 4.2.1.99). Catalysed by aconitate hydratase A / 2-methylisocitrate dehydratase: PSAB_02840.
* Pyruvate => Acetyl-CoA. Pyruvate + CoA + NAD+ <=> Acetyl-CoA + CO2 + NADH + H+ (R00209, EC 1.2.1.104). Catalysed by pyruvate dehydrogenase E1 component subunit alpha: PSAB_13950; pyruvate dehydrogenase E1 component subunit beta: PSAB_13945; dihydrolipoyl dehydrogenase: PSAB_13935, PSAB_16495, PSAB_19910; pyruvate dehydrogenase E2 component (dihydrolipoyllysine-residue acetyltransferase): PSAB_13940, PSAB_19915.
* (S)-3-Hydroxybutanoyl-CoA <=> Acetoacetyl-CoA. (S)-3-Hydroxybutanoyl-CoA + NADP+ <=> Acetoacetyl-CoA + NADPH + H+ (R01976, EC 1.1.1.157). Catalysed by 3-hydroxybutyryl-CoA dehydrogenase: PSAB_03585, PSAB_15660.
* 2-Oxoglutarate => Succinyl-CoA. 2-Oxoglutarate + CoA + NAD+ <=> Succinyl-CoA + CO2 + NADH + H+ (R08549, EC 1.2.1.105). Catalysed by 2-oxoglutarate dehydrogenase E1 component: PSAB_01510; dihydrolipoyl dehydrogenase: PSAB_13935, PSAB_16495, PSAB_19910.
* alpha-D-Glucose 6-phosphate <=> beta-D-Fructose 6-phosphate (R02740, EC 5.3.1.9). Catalysed by glucose-6-phosphate isomerase: pgi.
* L-Serine => Ammonia + Pyruvate. L-Serine <=> Pyruvate + Ammonia (R00220, EC 4.3.1.17, 4.3.1.19). Catalysed by L-serine dehydratase: PSAB_01775, PSAB_01780; threonine dehydratase: PSAB_03125.
* D-Gluconic acid => 6-Phospho-D-gluconate. ATP + D-Gluconic acid <=> ADP + 6-Phospho-D-gluconate (R01737, EC 2.7.1.12). Catalysed by gluconokinase: PSAB_00645, PSAB_22610.
* Formaldehyde => Formate. S-(Hydroxymethyl)glutathione + NAD+ <=> S-Formylglutathione + NADH + H+ (R06983, EC 1.1.1.284). Catalysed by S-(hydroxymethyl)glutathione dehydrogenase / alcohol dehydrogenase: PSAB_05550.

## Modules complete in this genome
* Serine biosynthesis, glycerate-3P => serine (M00020)
* Cysteine biosynthesis, serine => cysteine (M00021)
* Formaldehyde assimilation, ribulose monophosphate pathway (M00345)
* Citrate cycle, first carbon oxidation, oxaloacetate => 2-oxoglutarate (M00010)
* Glycolysis, core module involving three-carbon compounds (M00002)
* Pentose phosphate pathway (Pentose phosphate cycle) (M00004)
* PRPP biosynthesis, ribose-5P => PRPP (M00005)
* Pentose phosphate pathway, oxidative phase, glucose-6P => ribulose-5P (M00006)
* Glycolysis (Embden-Meyerhof pathway), glucose => pyruvate (M00001)
* Pentose phosphate pathway, non-oxidative phase, fructose-6P => ribose-5P (M00007)
* Glycine cleavage system (M00621)
* Phosphate acetyltransferase-acetate kinase pathway, acetyl-CoA => acetate (M00579)
* Pentose phosphate pathway, archaea, fructose-6P => ribose-5P (M00580)
* Pyruvate oxidation, pyruvate => acetyl-CoA (M00307)
